Cardiolipin Biosynthesis CL(16:0/18:0/a-25:0/a-25:0) (SMP0206094)

Organism: Homo sapiens
Category: Metabolite Pathway / Metabolic

Description
Cardiolipin (CL) is an important component of the inner mitochondrial membrane where it constitutes about 20% of the total lipid composition. It is essential for the optimal function of numerous enzymes that are involved in mitochondrial energy metabolism (Wikipedia). Cardiolipin biosynthesis occurs mainly in the mitochondria, but there also exists an alternative synthesis route for CDP-diacylglycerol that takes place in the endoplasmic reticulum. This second route may supplement this pathway. All membrane-localized enzymes are coloured dark green in the image. First, dihydroxyacetone phosphate (or glycerone phosphate) from glycolysis is used by the cytosolic enzyme glycerol-3-phosphate dehydrogenase [NAD(+)] to synthesize sn-glycerol 3-phosphate. Second, the mitochondrial outer membrane enzyme glycerol-3-phosphate acyltransferase esterifies an acyl-group to the sn-1 position of sn-glycerol 3-phosphate to form 1-acyl-sn-glycerol 3-phosphate (lysophosphatidic acid or LPA). Third, the enzyme 1-acyl-sn-glycerol-3-phosphate acyltransferase converts LPA into phosphatidic acid (PA or 1,2-diacyl-sn-glycerol 3-phosphate) by esterifying an acyl-group to the sn-2 position of the glycerol backbone. PA is then transferred to the inner mitochondrial membrane to continue cardiolipin synthesis. Fourth, magnesium-dependent phosphatidate cytidylyltransferase catalyzes the conversion of PA into CDP-diacylglycerol. Fifth, CDP-diacylglycerol--glycerol-3-phosphate 3-phosphatidyltransferase synthesizes phosphatidylglycerophosphate (PGP). Sixth, phosphatidylglycerophosphatase and protein-tyrosine phosphatase dephosphorylates PGP to form phosphatidylglycerol (PG). Last, cardiolipin synthase catalyzes the synthesis of cardiolipin by transferring a phosphatidyl group from a second CDP-diacylglycerol to PG. It requires a divalent metal cation cofactor.

Proteins
Glycerol-3-phosphate dehydrogenase [NAD(+)], cytoplasmic (GPD1, P21695); 1-Acyl-sn-glycerol-3-phosphate acyltransferase epsilon (AGPAT5, Q9NUQ2); Phosphatidate cytidylyltransferase 2 (CDS2, O95674); CDP-diacylglycerol--glycerol-3-phosphate 3-phosphatidyltransferase, mitochondrial (PGS1, Q32NB8); Phosphatidylglycerophosphatase and protein-tyrosine phosphatase 1 (PTPMT1, Q8WUK0); Cardiolipin synthase (CRLS1, Q9UJA2); Glycerol-3-phosphate acyltransferase

Genes in the diagram
GPAM

Metabolites
CDP-DG(16:0/18:0); CDP-DG(a-25:0/a-25:0); Coenzyme A; Cytidine monophosphate; Cytidine triphosphate; Dihydroxyacetone phosphate; Glycerol 3-phosphate; Hydrogen Ion; LysoPA(16:0/0:0); NAD; NADH; PA(16:0/18:0); PG(16:0/16:0); PGP(16:0/18:0); Phosphate; Pyrophosphate; Stearoyl-CoA; Water

Reactions among these elements
1. Dihydroxyacetone phosphate + NADH => Glycerol 3-phosphate + NAD; enzyme: Glycerol-3-phosphate dehydrogenase [NAD(+)], cytoplasmic (GPD1)
2. LysoPA(16:0/0:0) + Stearoyl-CoA => PA(16:0/18:0) + Coenzyme A; enzyme: 1-Acyl-sn-glycerol-3-phosphate acyltransferase epsilon (AGPAT5)
3. Cytidine triphosphate + PA(16:0/18:0) => Pyrophosphate + CDP-DG(16:0/18:0); enzyme: Phosphatidate cytidylyltransferase 2 (CDS2)
4. CDP-DG(16:0/18:0) + Glycerol 3-phosphate => PGP(16:0/18:0) + Cytidine monophosphate; enzyme: CDP-diacylglycerol--glycerol-3-phosphate 3-phosphatidyltransferase, mitochondrial (PGS1)

References
PMID 16678169, PMID 21173190, PMID 22409430, PMID 16460752, PMID 24549054, PMID 7772607, PMID 14702039, PMID 17974005